GLYCOSYLPHOSPHATIDYLINOSITOL-ANCHOR BIOSYNTHESIS in an organism or community that the file does not name
Subsystem of reduced_model_S2 (LewisLabUCSD/iCHO3K), a genome-scale metabolic model of an organism or community that the file does not name. It holds 6 reactions and 6 genes.

1. GlcN-acylPI mannosyltransferase, endoplasmic reticulum
   dolichyl phosphate d-mannose + glucosaminyl-acylphosphatidylinositol => proton + dolichyl phosphate(2-) + mannosyl-glucosaminyl-acylphosphatidylinositiol (h2)  (endoplasmic reticulum)
   Genes: Pigm and Pigx

2. H2 mannosyltransferase, endoplasmic reticulum
   dolichyl phosphate d-mannose + mannosyl-glucosaminyl-acylphosphatidylinositiol (h2) => proton + dolichyl phosphate(2-) + dimannosyl-glucosaminyl-acylphosphatidylinositol (h3)  (endoplasmic reticulum)
   Genes: Pigv

3. H3 mannosyltransferase, endoplasmic reticulum
   dolichyl phosphate d-mannose + dimannosyl-glucosaminyl-acylphosphatidylinositol (h3) => proton + dolichyl phosphate(2-) + trimannosyl-glucosaminyl-acylphosphatidylinositol (h4)  (endoplasmic reticulum)
   Genes: Pigb

4. H5 mannosyltransferase, endoplasmic reticulum
   dolichyl phosphate d-mannose + phosphoethanolaminyl-mannosyl-glucosylaminyl-acylphosphatidylinositol (h5) => proton + dolichyl phosphate(2-) + (mannosyl),(phosphoethanolaminyl)-mannosyl-glucosylaminyl-acylphosphatidylinositol (b)  (endoplasmic reticulum)
   Genes: Pigv

5. B mannosyltransferase, endoplasmic reticulum
   dolichyl phosphate d-mannose + (mannosyl),(phosphoethanolaminyl)-mannosyl-glucosylaminyl-acylphosphatidylinositol (b) => proton + dolichyl phosphate(2-) + (dimannosyl),(phosphoethanolaminyl)-mannosyl-glucosylaminyl-acylphosphatidylinositol (h6)  (endoplasmic reticulum)
   Genes: Pigb or Alg3

6. H7 mannosyltransferase, endoplasmic reticulum
   dolichyl phosphate d-mannose + (phosphoethanolaminyl-dimannosyl),(phosphoethanolaminyl)-mannosyl-glucosaminyl-acylphosphatidylinositol (h7) => proton + dolichyl phosphate(2-) + ({[(mannosyl),(phosphoethanolaminyl)]-dimannosyl},{phosphoethanolaminyl})-mannosyl-glucosaminyl-acylphosphatidylinositol (m4b)  (endoplasmic reticulum)
   Genes: Pigz